workspaceFinalTests12thSep (franciscozorrilla/Chalmers-iGEM2018): Glycosphingolipid biosynthesis-globo series
Organism: an organism or community that the file does not name
8 reactions and 12 genes.

1. Alpha-Galactosidase, EC 3.2.1.22, 3.2.1.52
   globotriaosylceramide + H2O -> galactose + LacCer pool  (system)
   Genes: HEXB or HEXDC or HEXA or GLA

2. Beta-N-Acetylhexosaminidase, EC 3.2.1.52
   globoside + H2O -> globotriaosylceramide + N-acetylgalactosamine  (system)
   Genes: HEXB or HEXDC or HEXA

3. HMR 0809, EC 2.4.1.-
   globoside + UDP-galactose -> galactosylgloboside + UDP  (system)

4. Beta-Galactoside Alpha-2, 3-Sialyltransferase, EC 2.4.99.4
   CMP-N-acetylneuraminate + galactosylgloboside -> CMP + monosialylgalactosylgloboside  (system)
   Genes: ST3GAL1 or ST3GAL4 or ST3GAL2

5. Alpha-N-Acetylneuraminate Alpha-2, 8-Sialyltransferase, EC 2.4.99.8
   monosialylgalactosylgloboside + UDP-N-acetyl-D-galactosamine -> UDP + V3(NeuAc)2-Gb5Cer  (system)
   Genes: ST8SIA1

6. HMR_0813, EC 2.4.1.69
   galactosylgloboside + GDP-L-fucose -> GDP + globo-H  (system)
   Genes: FUT1 or FUT2

7. Globoside Alpha-N-Acetylgalactosaminyltransferase, EC 2.4.1.88
   globoside + UDP-N-acetyl-D-galactosamine -> IV3GalNAca-Gb4Cer + UDP  (system)
   Genes: GBGT1

8. Alpha-N-Acetylgalactosaminidase, EC 3.2.1.49
   H2O + IV3GalNAca-Gb4Cer -> globoside + N-acetylgalactosamine  (system)
   Genes: NAGA